Bacterial secretion system - Rickettsia typhi TH1527
KEGG pathway rtt03070
Organism: Rickettsia typhi TH1527 (Prokaryotes > Bacteria > Alphaproteobacteria > Rickettsia)
Genes are placed on KEGG's reference pathway by orthology. The organism may not use every step.
Class: Environmental Information Processing > Membrane transport

Genes
* RTTH1527_01050: outer membrane protein tolC precursor [K12340]
* secD (RTTH1527_02765): preprotein translocase subunit SecD [K03072]
* secF (RTTH1527_00100): preprotein translocase subunit SecF [K03074]
* secE (RTTH1527_00600): preprotein translocase subunit SecE [K03073]
* secG (RTTH1527_00250): preprotein translocase subunit SecG [K03075]
* secY (RTTH1527_03040): preprotein translocase subunit SecY [K03076]
* yajC (RTTH1527_02760): preprotein translocase subunit YajC [K03210]
* RTTH1527_00400: membrane protein insertase [K03217]
* RTTH1527_02720: preprotein translocase subunit SecA [K03070; EC 7.4.2.8]
* RTTH1527_03665: signal recognition particle-docking protein FtsY [K03110]
* RTTH1527_00290: preprotein translocase subunit SecB [K03071]
* RTTH1527_00795: signal recognition particle protein [K03106; EC 3.6.5.4]
* tatA (RTTH1527_03530): twin arginine translocase protein A [K03116]
* RTTH1527_03700: Sec-independent protein translocase protein TatC [K03118]
* RTTH1527_00160: type IV secretion system protein VirB3 [K03198]
* RTTH1527_01345: VirB9-like conjugal transfer protein precursor [K03204]
* RTTH1527_01365: VirB9 protein precursor of the type IV secretion system [K03204]
* RTTH1527_00130: VirB6-like protein of the type IV secretion system [K03201]
* RTTH1527_00135: VirB6-like protein of the type IV secretion system [K03201]
* RTTH1527_00140: VirB6-like protein of the type IV secretion system [K03201]
* RTTH1527_00145: VirB6-like protein of the type IV secretion system [K03201]
* RTTH1527_00150: VirB6-like protein of the type IV secretion system [K03201]
* RTTH1527_01350: VirB8-like protein of type IV secretion system [K03203]
* RTTH1527_01360: VirB8-like protein of the Type IV secretion system [K03203]
* RTTH1527_01370: VirB10 protein of the type IV secretion system [K03195]
* RTTH1527_03710: VirB4 protein precursor [K03199; EC 7.4.2.8]
* RTTH1527_00155: type IV secretion system ATPase VirB4 [K03199; EC 7.4.2.8]
* RTTH1527_01375: type IV secretion system ATPase VirB11 [K03196; EC 7.4.2.8]
* RTTH1527_01380: type IV secretion system component VirD4 [K03205; EC 7.4.2.8]
